1134454.3 (emmamglass/ProbioticsAndWomensHealth): Pantothenate and CoA biosynthesis
Organism: Cutibacterium acnes HL096PA1
12 reactions and 11 genes.
The model file names no subsystems; reactions are grouped by the subsystem or pathway that their identifiers have in BiGG, VMH, KEGG or MetaCyc, so a group may be only a fragment of its pathway.
Identifiers like pak:HMPREF0675_4852 are KEGG genes, often of other species, which seem to stand in for this genome's matching genes.

1. CoA:apo-[acyl-carrier-protein] pantetheinephosphotransferase (rxn06023_c), EC 2.7.8.-, 2.7.8.7
   CoA + apo-ACP <=> Adenosine 3-5-bisphosphate + ACP  (cytosol)
   Genes: pak:HMPREF0675_4852 or ahm:TL08_17625

2. Acetolactate Synthase (rxn33164_c), EC 2.2.1.6
   2 Pyruvate + H+ => ALCTT + CO2  (cytosol)
   Genes: paz:TIA2EST2_06760 or prl:BCB70_03490

3. 2,3-Dihydroxy-3-Methylbutanoate:Nadp+ Oxidoreductase (Isomerizing) (rxn33637_c), EC 1.1.1.86
   NADPH + H+ + ALCTT <=> 2,3-Dihydroxy-isovalerate + NADP  (cytosol)
   Genes: pac:PPA1372

4. (R)-Pantoate:NADP+ 2-oxidoreductase (rxn37906_c), EC 1.1.1.169
   Pantoate + NADP <=> 2-Dehydropantoate + NADPH + H+  (cytosol)
   Genes: pach:PAGK_1168 or sdz:Asd1617_00381

5. ATP:pantothenate 4'-phosphotransferase (rxn02128_c), EC 2.7.1.33, 2.7.1.34
   Pantetheine + ATP <=> Phosphopantetheine + ADP + H+  (cytosol)
   Genes: pak:HMPREF0675_4857

6. Pantetheine-Phosphate Adenylyltransferase (rxn32643_c), EC 2.7.7.3
   Phosphopantetheine + ATP => Dephospho-CoA + PPi  (cytosol)
   Genes: pak:HMPREF0675_4529

7. Dephospho-Coa Kinase (rxn33067_c), EC 2.7.1.24
   ATP + Dephospho-CoA => ADP + CoA + H+  (cytosol)
   Genes: pak:HMPREF0675_3856

8. ATP:pantothenate 4'-phosphotransferase (rxn03047_c), EC 2.7.1.33
   N-Pantothenoylcysteine + ATP <=> ADP + H+ + (R)-4'-Phosphopantothenoyl-L-cysteine  (cytosol)
   Genes: pak:HMPREF0675_4857

9. N-[(R)-4'-Phosphopantothenoyl]-L-cysteine carboxy-lyase (rxn02341_c), EC 4.1.1.36
   (R)-4'-Phosphopantothenoyl-L-cysteine + H+ => CO2 + Phosphopantetheine  (cytosol)
   Genes: pac:PPA1192

10. ATP:pantothenate 4-phosphotransferase (R03018_c)
   H2O [cytosol] + ATP [cytosol] + PAN [extracellular] => ADP [cytosol] + Phosphate [cytosol] + H+ [cytosol] + PAN [cytosol]

11. ATP:pantothenate 4'-phosphotransferase (rxn12510_c), EC 2.7.1.33
   PAN + ATP <=> ADP + H+ + 4-phosphopantothenate  (cytosol)
   Genes: pak:HMPREF0675_4857

12. (R)-4'-Phosphopantothenate:L-Cysteine Ligase (rxn09177_c), EC 6.3.2.5
   4-phosphopantothenate + CTP + L-Cysteine => PPi + CMP + 2 H+ + (R)-4'-Phosphopantothenoyl-L-cysteine  (cytosol)
   Genes: pac:PPA1192